Pentose phosphate pathway in Corynebacterium urealyticum DSM 7111
Subsystem of Path2Models BMID000000142317, a genome-scale metabolic model of Corynebacterium urealyticum DSM 7111. It holds 19 reactions and 15 genes.
The model assigns no subsystems; reactions are grouped by the KEGG pathway of their KEGG reaction, so a group may be only a fragment of its pathway. Arrows are two-way because the pipeline did not curate directions.

1. D-fructose-1,6-bisphosphate D-glyceraldehyde-3-phosphate-lyase (glycerone-phosphate-forming) (MNXR2184_i), EC 4.1.2.13
   D-fructofuranose 1,6-bisphosphate(4-) <=> D-glyceraldehyde 3-phosphate + glycerone phosphate  (intracellular)
   Genes: CU7111_1723

2. 2-deoxy-D-ribose-5-phosphate acetaldehyde-lyase (D-glyceraldehyde-3-phosphate-forming) (MNXR1794_i), EC 4.1.2.4
   D-glyceraldehyde 3-phosphate + acetaldehyde <=> 2-deoxy-D-ribofuranose 5-phosphate(2-)  (intracellular)
   Genes: CU7111_0212

3. R02750 (MNXR34453_i), EC 2.7.1.15
   H(+) + 2-deoxy-D-ribofuranose 5-phosphate(2-) + ADP <=> ATP + Deoxyribose  (intracellular)
   Genes: CU7111_1920

4. Sedoheptulose-7-phosphate:D-glyceraldehyde-3-phosphate glycolaldehyde transferase (MNXR56324_i), EC 2.2.1.1
   sedoheptulose 7-phosphate(2-) + D-glyceraldehyde 3-phosphate <=> D-xylulose 5-phosphate(2-) + D-ribose 5-phosphate  (intracellular)
   Genes: CU7111_0982

5. ATP:D-ribose-5-phosphate diphosphotransferase (MNXR55861_i), EC 2.7.6.1
   H(+) + AMP + 5-phosphoribosyl diphosphate <=> ATP + D-ribose 5-phosphate  (intracellular)
   Genes: CU7111_0559

6. ATP:D-ribose 5-phosphotransferase (MNXR57089_i), EC 2.7.1.15
   H(+) + ADP + D-ribose 5-phosphate <=> ATP + beta-D-ribose  (intracellular)
   Genes: CU7111_1920

7. D-ribose-5-phosphate aldose-ketose-isomerase (MNXR55894_i), EC 5.3.1.20, 5.3.1.6
   D-ribulose 5-phosphate(2-) <=> D-ribose 5-phosphate  (intracellular)
   Genes: CU7111_1362

8. D-Ribulose-5-phosphate 3-epimerase (MNXR4653_i), EC 5.1.3.1
   D-xylulose 5-phosphate(2-) <=> D-ribulose 5-phosphate(2-)  (intracellular)
   Genes: CU7111_0964

9. 6-phospho-D-gluconate:NADP+ 2-oxidoreductase (decarboxylating) (MNXR2793_i), EC 1.1.1.-, 1.1.1.44
   CO(2) + D-ribulose 5-phosphate(2-) + NADPH <=> 6-phosphonatooxy-D-gluconate + NADP(+)  (intracellular)
   Genes: CU7111_1047

10. 6-Phospho-D-glucono-1,5-lactone lactonohydrolase (MNXR4190_i), EC 3.1.1.31
   H2O + 6-O-phosphono-D-glucono-1,5-lactone <=> H(+) + 6-phosphonatooxy-D-gluconate  (intracellular)
   Genes: CU7111_0978

11. ATP:D-Gluconate 6-phosphotransferase (MNXR2794_i), EC 2.7.1.12
   H(+) + 6-phosphonatooxy-D-gluconate + ADP <=> ATP + D-gluconate  (intracellular)
   Genes: CU7111_1548

12. D-glucose-6-phosphate:NADP+ 1-oxidoreductase (MNXR2456_i), EC 1.1.1.49
   H(+) + 6-O-phosphono-D-glucono-1,5-lactone + NADPH <=> NADP(+) + beta-D-glucose 6-phosphate(2-)  (intracellular)
   Genes: CU7111_0980

13. alpha-D-Glucose 6-phosphate ketol-isomerase (MNXR6501_i), EC 5.1.3.15, 5.3.1.9
   alpha-D-glucose 6-phosphate(2-) <=> beta-D-glucose 6-phosphate(2-)  (intracellular)
   Genes: CU7111_1460

14. D-Fructose 6-phosphate:D-glyceraldehyde-3-phosphate glycolaldehyde transferase (MNXR35646_i), EC 2.2.1.1
   D-xylulose 5-phosphate(2-) + D-erythrose 4-phosphate(2-) <=> D-glyceraldehyde 3-phosphate + beta-D-fructofuranose 6-phosphate(2-)  (intracellular)
   Genes: CU7111_0982

15. sedoheptulose-7-phosphate:D-glyceraldehyde-3-phosphate glyceronetransferase (MNXR35645_i), EC 2.2.1.2
   D-erythrose 4-phosphate(2-) + beta-D-fructofuranose 6-phosphate(2-) <=> sedoheptulose 7-phosphate(2-) + D-glyceraldehyde 3-phosphate  (intracellular)
   Genes: CU7111_0981

16. ATP:D-fructose-6-phosphate 1-phosphotransferase (MNXR39694_i), EC 2.7.1.11
   H(+) + D-fructofuranose 1,6-bisphosphate(4-) + ADP <=> ATP + beta-D-fructofuranose 6-phosphate(2-)  (intracellular)
   Genes: CU7111_0726 or CU7111_0605

17. D-Fructose-1,6-bisphosphate 1-phosphohydrolase (MNXR39683_i), EC 3.1.3.11
   H2O + D-fructofuranose 1,6-bisphosphate(4-) <=> beta-D-fructofuranose 6-phosphate(2-) + phosphate  (intracellular)
   Genes: CU7111_0605 or CU7111_0726

18. alpha-D-Glucose 6-phosphate ketol-isomerase (MNXR35757_i), EC 5.3.1.9
   beta-D-fructofuranose 6-phosphate(2-) <=> alpha-D-glucose 6-phosphate(2-)  (intracellular)
   Genes: CU7111_1460

19. ADP:D-fructose-6-phosphate 1-phosphotransferase (MNXR39702_i), EC 2.7.1.146
   H(+) + AMP + D-fructofuranose 1,6-bisphosphate(4-) <=> ADP + beta-D-fructofuranose 6-phosphate(2-)  (intracellular)
   Genes: CU7111_0605 or CU7111_0726

Genes: CU7111_1723, CU7111_0726, CU7111_0605, CU7111_1460, CU7111_1920, CU7111_0212, CU7111_0559, CU7111_0982, CU7111_1362, CU7111_0964, CU7111_1047, CU7111_0978, CU7111_0980, CU7111_1548, CU7111_0981